# Cardiolipin Biosynthesis CL(16:0/16:0/18:3(9Z,12Z,15Z)/20:1(11Z)) (SMP0098289, PW099312)

Organism: Drosophila melanogaster
Category: Metabolic

## Steps
1. NADH + Dihydroxyacetone phosphate + Hydrogen Ion => NAD + Glycerol 3-phosphate; enzyme: Glycerol-3-phosphate dehydrogenase [NAD(+)], cytoplasmic (Gpdh)
2. Palmityl-CoA + Glycerol 3-phosphate => Coenzyme A + LPA(16:0/0:0); enzyme: BcDNA.GH07066 (mino)
3. Palmityl-CoA + LPA(16:0/0:0) => Coenzyme A + PA(16:0/16:0); enzyme: 1-acyl-sn-glycerol-3-phosphate acyltransferase (Agpat1)
4. Transport: PA(16:0/16:0) [Mitochondrial Outer Membrane] => PA(16:0/16:0) [Mitochondrial Inner Membrane]
5. Cytidine triphosphate + PA(16:0/16:0) => Pyrophosphate + CDP-DG(16:0/16:0); enzyme: Phosphatidate cytidylyltransferase (CdsA-RA); EC 2.7.7.41
6. Glycerol 3-phosphate + CDP-DG(16:0/16:0) => Cytidine monophosphate + PGP(16:0/16:0); enzyme: CDP-diacylglycerol--glycerol-3-phosphate 3-phosphatidyltransferase (PL D); EC 2.7.8.5
7. Water + PGP(16:0/16:0) => PG(16:0/16:0) + Phosphate; enzyme: Phosphatidylglycerophosphatase and protein-tyrosine phosphatase 1 (PTPMT1)
8. PG(16:0/16:0) + CDP-DG(18:3(9Z,12Z,15Z)/20:1(11Z)) => Cytidine monophosphate + CL(16:0/16:0/18:3(9Z,12Z,15Z)/20:1(11Z)); enzyme: Probable cardiolipin synthase (CMP-forming) (CLS)

## Linked pathways
Glycolysis via Dihydroxyacetone phosphate

## Proteins
Phosphatidate cytidylyltransferase (CdsA-RA, B6IDT4); BcDNA.GH07066 (mino, Q9Y137); 1-acyl-sn-glycerol-3-phosphate acyltransferase (Agpat1, Q9VYJ4); Glycerol-3-phosphate dehydrogenase [NAD(+)], cytoplasmic (Gpdh, Q9VML0); CDP-diacylglycerol--glycerol-3-phosphate 3-phosphatidyltransferase (PL D, Q9VE36); Phosphatidylglycerophosphatase and protein-tyrosine phosphatase 1 (PTPMT1, Q9VCI6); Probable cardiolipin synthase (CMP-forming) (CLS, Q9VBN4)

## Metabolites
CDP-DG(16:0/16:0); CDP-DG(18:3(9Z,12Z,15Z)/20:1(11Z)); CL(16:0/16:0/18:3(9Z,12Z,15Z)/20:1(11Z)); Coenzyme A; Cytidine monophosphate; Cytidine triphosphate; Dihydroxyacetone phosphate; Glycerol 3-phosphate; Hydrogen Ion; LPA(16:0/0:0); NAD; NADH; PA(16:0/16:0); PG(16:0/16:0); PGP(16:0/16:0); Palmityl-CoA; Phosphate; Pyrophosphate; Water

## Summary
Cardiolipin (CL) is an important component of the inner mitochondrial membrane where it constitutes about 20% of the total lipid composition. It is essential for the optimal function of numerous enzymes that are involved in mitochondrial energy metabolism (Wikipedia). Cardiolipin biosynthesis occurs mainly in the mitochondria, but there also exists an alternative synthesis route for CDP-diacylglycerol that takes place in the endoplasmic reticulum. This second route may supplement this pathway. All membrane-localized enzymes are coloured dark green in the image. First, dihydroxyacetone phosphate (or glycerone phosphate) from glycolysis is used by the cytosolic enzyme glycerol-3-phosphate dehydrogenase [NAD(+)] to synthesize sn-glycerol 3-phosphate. Second, the mitochondrial outer membrane enzyme glycerol-3-phosphate acyltransferase esterifies an acyl-group to the sn-1 position of sn-glycerol 3-phosphate to form 1-acyl-sn-glycerol 3-phosphate (lysophosphatidic acid or LPA). Third, the enzyme 1-acyl-sn-glycerol-3-phosphate acyltransferase converts LPA into phosphatidic acid (PA or 1,2-diacyl-sn-glycerol 3-phosphate) by esterifying an acyl-group to the sn-2 position of the glycerol backbone. PA is then transferred to the inner mitochondrial membrane to continue cardiolipin synthesis. Fourth, magnesium-dependent phosphatidate cytidylyltransferase catalyzes the conversion of PA into CDP-diacylglycerol. Fifth, CDP-diacylglycerol--glycerol-3-phosphate 3-phosphatidyltransferase synthesizes phosphatidylglycerophosphate (PGP). Sixth, phosphatidylglycerophosphatase and protein-tyrosine phosphatase dephosphorylates PGP to form phosphatidylglycerol (PG). Last, cardiolipin synthase catalyzes the synthesis of cardiolipin by transferring a phosphatidyl group from a second CDP-diacylglycerol to PG. It requires a divalent metal cation cofactor.